ecoli_k12-draft (kshitijtandon/fisabio-gapseq-workshop): guanosine nucleotides degradation III
Organism: an organism or community that the file does not name
29 reactions and 14 genes.

- H2O + AMP => Phosphate + Adenosine in the cytosol. Adenosine 5'-monophosphate phosphohydrolase (EC 3.1.3.5), encoded by NP_415013.1 or NP_415201.1 or NP_417224.1.
- Phosphate + Adenosine <=> Adenine + Ribose 1-phosphate in the cytosol. Adenosine:phosphate alpha-D-ribosyltransferase (EC 2.4.2.1), encoded by NP_416902.1 or NP_417084.1 or NP_418801.1.
- Phosphate + Deoxyadenosine <=> Adenine + deoxyribose-1-phosphate in the cytosol. Deoxyadenosine:orthophosphate ribosyltransferase (EC 2.4.2.1), encoded by NP_416902.1 or NP_417084.1 or NP_418801.1.
- Phosphate + Deoxyguanosine <=> Guanine + deoxyribose-1-phosphate in the cytosol. Deoxyguanosine:orthophosphate ribosyltransferase (EC 2.4.2.1), encoded by NP_416902.1 or NP_417084.1 or NP_418799.1 or NP_418801.1.
- H2O + H+ + Guanine => NH3 + XAN in the cytosol. Guanine aminohydrolase (EC 3.5.4.3), encoded by NP_417359.1.
- H2O + NAD + HYXN <=> H+ + NADH + XAN in the cytosol. hypoxanthine:NAD+ oxidoreductase (EC 1.17.1.4, 1.1.1.204), encoded by (NP_414818.1 or NP_417342.1 or NP_417357.1) and NP_414819.1 and NP_417344.1.
- H2O + NAD + XAN <=> H+ + NADH + Urate in the cytosol. xanthine:NAD+ oxidoreductase (EC 1.17.1.4, 1.1.1.204), encoded by (NP_414818.1 or NP_417342.1 or NP_417357.1) and NP_414819.1 and NP_417343.1 and NP_417344.1.
- Phosphate + Guanosine <=> Ribose 1-phosphate + Guanine in the cytosol. guanosine:phosphate alpha-D-ribosyltransferase (EC 2.4.2.1), encoded by NP_416902.1 or NP_417084.1 or NP_418801.1.
- Phosphate + Inosine <=> Ribose 1-phosphate + HYXN in the cytosol. inosine:phosphate alpha-D-ribosyltransferase (EC 2.4.2.1), encoded by NP_416902.1 or NP_417084.1 or NP_418801.1.
- Phosphate + Deoxyinosine <=> HYXN + deoxyribose-1-phosphate in the cytosol. Deoxyinosine:orthophosphate ribosyltransferase (EC 2.4.2.1), encoded by NP_416902.1 or NP_417084.1 or NP_418799.1 or NP_418801.1.
- Phosphate + Deoxyuridine <=> Uracil + deoxyribose-1-phosphate in the cytosol. deoxyuridine:orthophosphate 2-deoxy-D-ribosyltransferase (EC 2.4.2.1), encoded by NP_416902.1 or NP_417084.1 or NP_418799.1 or NP_418801.1.
- Phosphate + Nebularine <=> Ribose 1-phosphate + Purine in the cytosol. purine-nucleoside:phosphate ribosyltransferase (EC 2.4.2.1), encoded by NP_416902.1 or NP_417084.1 or NP_418801.1.
- H2O + CMP => Phosphate + Cytidine in the cytosol. Cytidine-5'-monophosphate phosphohydrolase (EC 3.1.3.5), encoded by NP_415013.1 or NP_415201.1 or NP_417224.1.
- H2O + UMP => Phosphate + Uridine in the cytosol. Uridine 5'-monophosphate phosphohydrolase (EC 3.1.3.5), encoded by NP_415013.1 or NP_415201.1 or NP_417224.1.
- H2O + IMP => Phosphate + Inosine in the cytosol. Inosine 5'-monophosphate phosphohydrolase (EC 3.1.3.5), encoded by NP_415013.1 or NP_415201.1 or NP_417224.1.
- H2O + GMP => Phosphate + Guanosine in the cytosol. Guanosine 5'-monophosphate phosphohydrolase (EC 3.1.3.5), encoded by NP_415013.1 or NP_415201.1 or NP_417224.1.
- H2O + dTMP => Phosphate + Thymidine in the cytosol. Thymidylate 5'-phosphohydrolase (EC 3.1.3.5), encoded by NP_415013.1 or NP_415201.1 or NP_417224.1.
- H2O + dCMP => Phosphate + Deoxycytidine in the cytosol. 2'-Deoxycytidine 5'-monophosphate phosphohydrolase (EC 3.1.3.5), encoded by NP_415013.1 or NP_415201.1 or NP_417224.1.
- H2O + dGMP => Phosphate + Deoxyguanosine in the cytosol. 2'-Deoxyguanosine 5'-monophosphate phosphohydrolase (EC 3.1.3.5), encoded by NP_415013.1 or NP_415201.1 or NP_417224.1.
- H2O + dAMP => Phosphate + Deoxyadenosine in the cytosol. 2'-Deoxyadenosine 5'-monophosphate phosphohydrolase (EC 3.1.3.5), encoded by NP_415013.1 or NP_415201.1 or NP_417224.1.
- H2O + dUMP => Phosphate + Deoxyuridine in the cytosol. 2'-Deoxyuridine 5'-monophosphate phosphohydrolase (EC 3.1.3.5), encoded by NP_415013.1 or NP_415201.1 or NP_417224.1.
- H2O + Nicotinamide ribonucleotide => Phosphate + N-Ribosylnicotinamide in the cytosol. Nicotinamide ribonucleotide phosphohydrolase (EC 3.1.3.5), encoded by NP_415013.1 or NP_415201.1 or NP_417224.1.
- Phosphate + N-Ribosylnicotinamide => H+ + Ribose 1-phosphate + Nicotinamide in the cytosol. N-Ribosylnicotinamide:orthophosphate ribosyltransferase (EC 2.4.2.1), encoded by NP_416902.1 or NP_417084.1 or NP_418801.1.
- H2O + XMP => Phosphate + Xanthosine in the cytosol. Xanthosine 5'-phosphate phosphohydrolase (EC 3.1.3.5), encoded by NP_415013.1 or NP_415201.1 or NP_417224.1.
- Phosphate + Xanthosine => Ribose 1-phosphate + XAN in the cytosol. Xanthosine:orthophosphate ribosyltransferase (EC 2.4.2.1), encoded by NP_416902.1 or NP_417084.1 or NP_418801.1.
- H2O + Nicotinate ribonucleotide => Phosphate + Nicotinate D-ribonucleoside in the cytosol. Nicotinate D-ribonucleotide phosphohydrolase (EC 3.1.3.5), encoded by NP_415013.1 or NP_415201.1 or NP_417224.1.
- Phosphate + Nicotinate D-ribonucleoside => H+ + Ribose 1-phosphate + Niacin in the cytosol. Nicotinate D-ribonucleoside:orthophosphate ribosyltransferase (EC 2.4.2.1), encoded by NP_416902.1 or NP_417084.1 or NP_418801.1.
- H2O + 5'-Ribonucleotide => Phosphate + H+ + Ribonucleoside in the cytosol. 5'-ribonucleotide phosphohydrolase (EC 3.1.3.5), encoded by NP_415013.1 or NP_415201.1 or NP_417224.1.
- H2O + dIMP => Phosphate + Deoxyinosine in the cytosol. 5'-nucleotidase (dIMP) (EC 3.1.3.5), encoded by NP_415013.1 or NP_415201.1 or NP_417224.1.

Genes: NP_415013.1, NP_415201.1, NP_417224.1, NP_416902.1, NP_417084.1, NP_418801.1, NP_417359.1, NP_414818.1, NP_417342.1, NP_417357.1, NP_414819.1, NP_417344.1, NP_418799.1, NP_417343.1